Path2Models BMID000000142486: Amino sugar and nucleotide sugar metabolism
Organism: Helicobacter pylori (strain 51)
22 reactions and 18 genes.
The model assigns no subsystems; reactions are grouped by the KEGG pathway of their KEGG reaction, so a group may be only a fragment of its pathway. Arrows are two-way because the pipeline did not curate directions.

- H(+) + diphosphate(3-) + UDP-D-glucose(2-) <=> H(+) + UTP (3-) + alpha-D-glucose 1-phosphate(2-) in the intracellular. UTP:alpha-D-glucose-1-phosphate uridylyltransferase (EC 2.7.7.9), encoded by KHP_0675.
- alpha-D-glucose 6-phosphate(2-) <=> alpha-D-glucose 1-phosphate(2-) in the intracellular. alpha-D-Glucose 1-phosphate 1,6-phosphomutase (EC 5.4.2.10, 5.4.2.2, 5.4.2.5, 5.4.2.6, 5.4.2.8), encoded by KHP_1171.
- H(+) + diphosphate(3-) + UDP-N-acetyl-alpha-D-glucosamine(2-) <=> H(+) + UTP (3-) + N-acetyl-alpha-D-glucosamine 1-phosphate(2-) in the intracellular. UTP:N-acetyl-alpha-D-glucosamine-1-phosphate uridylyltransferase (EC 2.7.7.23), encoded by KHP_0640.
- H(+) + CoA + N-acetyl-alpha-D-glucosamine 1-phosphate(2-) <=> acetyl-CoA(4-) + alpha-D-glucosamine 1-phosphate(1-) in the intracellular. Acetyl-CoA:D-glucosamine-1-phosphate N-acetyltransferase (EC 2.3.1.157), encoded by KHP_0640.
- H(+) + CoA + UDP-2,4-diacetamido-2,4,6-trideoxy-beta-L-altrose <=> acetyl-CoA(4-) + UDP-4-amino-4,6-dideoxy-N-acetyl-beta-L-altrosamine in the intracellular. acetyl-CoA:UDP-4-amino-4,6-dideoxy-N-acetyl-beta-L-altrosamine 4-N-acetyltransferase (EC 2.3.1.202), encoded by KHP_0320.
- 2-oxoglutarate + UDP-4-amino-4,6-dideoxy-N-acetyl-beta-L-altrosamine <=> UDP-2-acetamido-2,6-dideoxy-beta-L-arabino-hex-4-ulose + L-glutamate in the intracellular. UDP-4-amino-4,6-dideoxy-N-acetyl-beta-L-altrosamine:2-oxoglutarate aminotransferase (EC 2.6.1.92), encoded by KHP_0990.
- UDP-N-acetyl-alpha-D-glucosamine(2-) <=> UDP-2-acetamido-2,6-dideoxy-beta-L-arabino-hex-4-ulose + H2O in the intracellular. UDP-N-acetylglucosamine hydro-lyase (inverting; UDP-2-acetamido-2,6-dideoxy-beta-L-arabino-hexos-4-ulose-forming) (EC 4.2.1.115), encoded by KHP_0488.
- L-glutamine zwitterion + beta-D-fructofuranose 6-phosphate(2-) <=> 2-ammonio-2-deoxy-D-glucopyranose 6-phosphate(1-) + L-glutamate in the intracellular. L-glutamine:D-fructose-6-phosphate isomerase (deaminating) (EC 2.6.1.16), encoded by KHP_1383 or KHP_1155.
- alpha-D-glucosamine 1-phosphate(1-) <=> 2-ammonio-2-deoxy-D-glucopyranose 6-phosphate(1-) in the intracellular. D-Glucosamine 1-phosphate 1,6-phosphomutase (EC 5.4.2.10, 5.4.2.2), encoded by KHP_0078.
- H2O + 2-ammonio-2-deoxy-D-glucopyranose 6-phosphate(1-) <=> NH4(+) + beta-D-fructofuranose 6-phosphate(2-) in the intracellular. D-glucosamine-6-phosphate aminohydrolase (ketol isomerizing) (EC 3.5.99.6), encoded by KHP_1155 or KHP_1383.
- beta-D-fructofuranose 6-phosphate(2-) <=> alpha-D-glucose 6-phosphate(2-) in the intracellular. alpha-D-Glucose 6-phosphate ketol-isomerase (EC 5.3.1.9), encoded by KHP_1062.
- H(+) + alpha-D-glucose 6-phosphate(2-) + ADP <=> ATP + alpha-D-glucose in the intracellular. ATP:alpha-D-glucose 6-phosphotransferase (EC 2.7.1.1, 2.7.1.2), encoded by KHP_1003.
- an oligophosphate + alpha-D-glucose <=> an oligophosphate + alpha-D-glucose 6-phosphate(2-) in the intracellular. Polyphosphate:D-glucose 6-phosphotransferase (EC 2.7.1.63), encoded by KHP_1003.
- alpha-D-mannose 1-phosphate(2-) <=> D-mannopyranose 6-phosphate(2-) in the intracellular. D-mannose 6-phosphate 1,6-phosphomutase (EC 5.4.2.8), encoded by KHP_1171.
- H(+) + GDP-4-dehydro-6-deoxy-alpha-D-mannose(2-) + NADPH <=> GDP-beta-L-fucose(2-) + NADP(+) in the intracellular. GDP-L-fucose:NADP+ 4-oxidoreductase (3,5-epimerizing) (EC 1.1.1.271), encoded by KHP_1237.
- H(+) + UDP-N-acetyl-3-O-(1-carboxylatovinyl)-alpha-D-glucosamine + NADPH <=> NADP(+) + UDP-N-acetyl-alpha-D-muramate in the intracellular. UDP-N-acetylmuramate:NADP+ oxidoreductase (EC 1.1.1.158), encoded by KHP_1269.
- H(+) + NADH(2-) + UDP-N-acetyl-3-O-(1-carboxylatovinyl)-alpha-D-glucosamine <=> UDP-N-acetyl-alpha-D-muramate + NAD(+) in the intracellular. UDP-N-acetylmuramate:NADP+ oxidoreductase (EC 1.1.1.158), encoded by KHP_1269.
- H(+) + NADH(2-) + UDP-2-acetamido-2-deoxy-alpha-D-ribo-hex-3-uluronate <=> UDP-N-2-acetamido-2-deoxy-alpha-D-glucuronate + NAD(+) in the intracellular. UDP-N-acetyl-2-amino-2-deoxy-alpha-D-glucuronate:NAD+ 3-oxidoreductase (EC 1.1.1.-, 1.1.1.335), encoded by KHP_0646.
- H2O + GDP-4-dehydro-6-deoxy-alpha-D-mannose(2-) <=> GDP-alpha-D-mannose in the intracellular. GDP-mannose 4,6-hydro-lyase (GDP-4-dehydro-6-deoxy-D-mannose-forming) (EC 4.2.1.47), encoded by KHP_1238.
- UDP-D-glucose(2-) <=> UDP-alpha-D-galactose in the intracellular. UDP-glucose 4-epimerase (EC 5.1.3.2), encoded by KHP_0995.
- UDP-N-acetyl-alpha-D-glucosamine(2-) + phosphoenolpyruvate <=> UDP-N-acetyl-3-O-(1-carboxylatovinyl)-alpha-D-glucosamine + phosphate in the intracellular. Phosphoenolpyruvate:UDP-N-acetyl-D-glucosamine 1-carboxyvinyl-transferase (EC 2.5.1.7), encoded by KHP_0673.
- H2O + 2,4-diacetamido-2,4,6-trideoxy-beta-L-altrose + phosphoenolpyruvate <=> pseudaminate + phosphate in the intracellular. phosphoenolpyruvate:2,4-bis(acetylamino)-2,4,6-trideoxy-beta-L-altropyranose transferase (phosphate-hydrolysing, 2,7-acetylamino-transfering, 2-carboxy-2-oxoethyl-forming) (EC 2.5.1.97), encoded by KHP_0177.